Organism: Saccharomyces cerevisiae
Category: Metabolite Pathway / Metabolic

Summary:
The biosynthesis of cardiolipin (CL) begins in the endoplasmic reticulum. Glycerone phosphate interacts with an NADPH resulting in the release of NADP and glycerol 3-phosphate. Glycerol 3-phosphate reacts with glycerol-3-phosphate O-acyltransferase resulting in the release of 1-acyl-sn-glycerol 3-phosphate (lysophosphatidic acid or LysoPA). The resulting compound reacts with an acyl-CoA via lysophosphatidate acyltransferase, resulting in the release of a phosphatidic acid (PA or 1,2-diacyl-sn-glycerol 3-phosphate). Phosphatidic acid is transported to the mitochondrial outer membrane. Once in, it gets transported into the mitochondrial inner membrane. The phosphatidic acid reacts with cytidine triphosphate through a phosphatidate cytidyltransferase resulting in the release of a CDP-diacylglycerol (CDP-DG). The resulting compound reacts with a glycerol 3-phosphate through a CDP-diacylglycerol-glycerol-3-phosphate 3-phosphatidyltransferase resulting in the release of cytidine monophosphate and phosphatidylglycerophosphate (PGP). PGP reacts with phosphatidylglycerophosphatase GEP4 resulting in the release of phosphatidylglycerol (PG). PG reacts with a CDP-DG through a cardiolipin synthase resulting in the release of CL and cytidine monophosphate. Cardiolipin remodelling begins with the removal of an acyl chain to form 1-monolysocardiolipin (1-MLCL) via the lipase Cld1p. This is followed by the enzyme Taz1p transferring an acyl chain from a phospholipid (e.g. phosphatidylcholine) to reform cardiolipin.

Reactions:
1. Hydrogen Ion + Glycerone phosphate + NADPH => NADP + Glycerol 3-phosphate
2. (2E)-Hexadecenoyl-CoA + Glycerol 3-phosphate => Coenzyme A + 1-palmitoylglycerol 3-phosphate; catalysed by Glycerol-3-phosphate O-acyltransferase (GPT2, SCT1)
3. Palmityl-CoA + 1-palmitoylglycerol 3-phosphate => Coenzyme A + PA(10:0/16:1(9Z)); catalysed by oleoyl-CoA: lysophosphatidate acyltransferase (LOA1, ALE1, TGL4, SLC1, TGL5)
4. Transport: PA(10:0/16:1(9Z)) [Mitochondrial Outer Membrane] => PA(10:0/16:1(9Z)) [Inner Membrane]; transporter: Ups1/Mdm35p heterodimer (UPS1, MDM35)
5. Transport: PA(10:0/16:1(9Z)) [Endoplasmic Reticulum] => PA(10:0/16:1(9Z)) [Mitochondrial Outer Membrane]; transporter: ERMES COMPLEX (MMM1, MDM12, MDM10, MDM34)
6. PA(10:0/16:1(9Z)) + Cytidine triphosphate + Hydrogen Ion => CDP-DG(10:0/16:1(9Z)) + Pyrophosphate; catalysed by Phosphatidate cytidylyltransferase (CDS1, TAM41); EC 2.7.7.41
7. CDP-DG(10:0/16:1(9Z)) + Glycerol 3-phosphate => Cytidine monophosphate + PGP(16:0/16:0) + Hydrogen Ion; catalysed by CDP-diacylglycerol--glycerol-3-phosphate 3-phosphatidyltransferase (PGS1); EC 2.7.8.5
8. Water + PGP(16:0/16:0) => PG(16:0/16:0) + Phosphate; catalysed by Phosphatidylglycerophosphatase GEP4, mitochondrial (GEP4); EC 3.1.3.27
9. PG(16:0/16:0) + CDP-DG(18:0/20:1(11Z)) => Cytidine monophosphate + Hydrogen Ion + CL(10:0/16:1(9Z)/18:0/20:1(11Z)); catalysed by Cardiolipin synthase (CMP-forming) (CRD1); EC 2.7.8.41
10. CL(10:0/16:1(9Z)/18:0/20:1(11Z)) => CL(10:0/16:1(9Z)/18:0/20:1(11Z)) (the change is not specified)
11. CL(10:0/16:1(9Z)/18:0/20:1(11Z)) => 1-MLCL(0:0/10:0/16:1(9Z)/18:0); catalysed by lipase Cldp1 (CENPK1137D_3078)
12. 1-MLCL(0:0/10:0/16:1(9Z)/18:0) => 2-MLCL(10:0/16:1(9Z)/18:0/0:0)
13. 2-MLCL(10:0/16:1(9Z)/18:0/0:0) => 2-MLCL(10:0/16:1(9Z)/18:0/0:0) (the change is not specified)
14. 2-MLCL(10:0/16:1(9Z)/18:0/0:0) => CL(10:0/16:1(9Z)/18:0/20:1(11Z)); catalysed by transacylase Taz1p (CENPK1137D_1833)

Proteins:
Glycerol-3-phosphate O-acyltransferase 2 (GPT2, P36148); Glycerol-3-phosphate O-acyltransferase 1 (SCT1, P32784); acyl-CoA:lyso-phospholipid acyltransferase (ALE1, Q08548); Probable 1-acyl-sn-glycerol-3-phosphate acyltransferase (SLC1, P33333); Lipase 4 (TGL4, P36165); Lysophosphatidic acid:oleoyl-CoA acyltransferase 1 (LOA1, Q06508); Lipase 5 (TGL5, Q12043); CDP-diacylglycerol--glycerol-3-phosphate 3-phosphatidyltransferase (PGS1, P25578); Phosphatidate cytidylyltransferase, mitochondrial (TAM41, P53230); Phosphatidylglycerophosphatase GEP4, mitochondrial (GEP4, P38812); Protein UPS1, mitochondrial (UPS1, Q05776); Mitochondrial distribution and morphology protein 34 (MDM34, P53083); Phosphatidate cytidylyltransferase (CDS1, P38221); Mitochondrial distribution and morphology protein 35 (MDM35, O60200); Maintenance of mitochondrial morphology protein 1 (MMM1, P41800); Mitochondrial distribution and morphology protein 10 (MDM10, P18409); Mitochondrial distribution and morphology protein 12 (MDM12, Q92328); Cardiolipin synthase (CMP-forming) (CRD1, Q07560); lipase Cldp1 (CENPK1137D_3078, N1P9W4); transacylase Taz1p (CENPK1137D_1833, N1NWI7)

Metabolites:
(2E)-Hexadecenoyl-CoA; 1-MLCL(0:0/10:0/16:1(9Z)/18:0); 1-palmitoylglycerol 3-phosphate; 2-MLCL(10:0/16:1(9Z)/18:0/0:0); CDP-DG(10:0/16:1(9Z)); CDP-DG(18:0/20:1(11Z)); CL(10:0/16:1(9Z)/18:0/20:1(11Z)); Coenzyme A; Cytidine monophosphate; Cytidine triphosphate; Glycerol 3-phosphate; Glycerone phosphate; Hydrogen Ion; NADP; NADPH; PA(10:0/16:1(9Z)); PG(16:0/16:0); PGP(16:0/16:0); Palmityl-CoA; Phosphate; Pyrophosphate; Water

References:
PMID 8196651, PMID 7961476, PMID 15210723, PMID 7476212, PMID 8789261, PMID 9169874, PMID 11544256, PMID 8196765, PMID 24374639, PMID 7608137, PMID 1332308, PMID 8972579, PMID 8203164

Pathway: Cardiolipin Biosynthesis CL(10:0/16:1(9Z)/18:0/20:1(11Z)) (SMP0004715, PW005513)